Cardiolipin Biosynthesis CL(i-15:0/16:0/19:0/24:0) (PW237714)

Organism: Homo sapiens
Category: Metabolic

Summary:
Cardiolipin (CL) is an important component of the inner mitochondrial membrane where it constitutes about 20% of the total lipid composition. It is essential for the optimal function of numerous enzymes that are involved in mitochondrial energy metabolism (Wikipedia). Cardiolipin biosynthesis occurs mainly in the mitochondria, but there also exists an alternative synthesis route for CDP-diacylglycerol that takes place in the endoplasmic reticulum. This second route may supplement this pathway. All membrane-localized enzymes are coloured dark green in the image. First, dihydroxyacetone phosphate (or glycerone phosphate) from glycolysis is used by the cytosolic enzyme glycerol-3-phosphate dehydrogenase [NAD(+)] to synthesize sn-glycerol 3-phosphate. Second, the mitochondrial outer membrane enzyme glycerol-3-phosphate acyltransferase esterifies an acyl-group to the sn-1 position of sn-glycerol 3-phosphate to form 1-acyl-sn-glycerol 3-phosphate (lysophosphatidic acid or LPA). Third, the enzyme 1-acyl-sn-glycerol-3-phosphate acyltransferase converts LPA into phosphatidic acid (PA or 1,2-diacyl-sn-glycerol 3-phosphate) by esterifying an acyl-group to the sn-2 position of the glycerol backbone. PA is then transferred to the inner mitochondrial membrane to continue cardiolipin synthesis. Fourth, magnesium-dependent phosphatidate cytidylyltransferase catalyzes the conversion of PA into CDP-diacylglycerol. Fifth, CDP-diacylglycerol--glycerol-3-phosphate 3-phosphatidyltransferase synthesizes phosphatidylglycerophosphate (PGP). Sixth, phosphatidylglycerophosphatase and protein-tyrosine phosphatase dephosphorylates PGP to form phosphatidylglycerol (PG). Last, cardiolipin synthase catalyzes the synthesis of cardiolipin by transferring a phosphatidyl group from a second CDP-diacylglycerol to PG. It requires a divalent metal cation cofactor.

Proteins:
Glycerol-3-phosphate dehydrogenase [NAD(+)], cytoplasmic (GPD1, P21695); 1-Acyl-sn-glycerol-3-phosphate acyltransferase epsilon (AGPAT5, Q9NUQ2); Phosphatidate cytidylyltransferase 2 (CDS2, O95674); CDP-diacylglycerol--glycerol-3-phosphate 3-phosphatidyltransferase, mitochondrial (PGS1, Q32NB8); Phosphatidylglycerophosphatase and protein-tyrosine phosphatase 1 (PTPMT1, Q8WUK0); Cardiolipin synthase (CRLS1, Q9UJA2); Glycerol-3-phosphate acyltransferase

Genes in the diagram:
GPAM

Metabolites:
Coenzyme A; Cytidine monophosphate; Cytidine triphosphate; Dihydroxyacetone phosphate; Glycerol 3-phosphate; Hydrogen Ion; Isopentadecanoyl-CoA; LysoPA(i-15:0/0:0); NAD; NADH; PA(i-15:0/16:0); PG(16:0/16:0); Phosphate; Pyrophosphate; Water

Reactions among these elements:
1. Dihydroxyacetone phosphate + NADH => Glycerol 3-phosphate + NAD; enzyme: Glycerol-3-phosphate dehydrogenase [NAD(+)], cytoplasmic (GPD1)
2. Isopentadecanoyl-CoA + Glycerol 3-phosphate => Coenzyme A + LysoPA(i-15:0/0:0); enzyme: Glycerol-3-phosphate acyltransferase

References:
PMID 16678169, PMID 21173190, PMID 22409430, PMID 18238778, PMID 16460752